A KEGG organism pathway
Organism: Dipodomys ordii (Ord's kangaroo rat) (Eukaryotes > Animals > Mammals > Rodents) (part 3 of 3)
The steps and any description are KEGG's general ones. This genome's genes are matched to them by orthology.

[Further reactions]
  L-2-Aminoadipate <=> L-2-Aminoadipate 6-semialdehyde. L-2-Aminoadipate 6-semialdehyde + NAD+ + H2O <=> L-2-Aminoadipate + NADH + H+ (R03102, EC 1.2.1.31). Catalysed by aldehyde dehydrogenase family 7 member A1: Aldh7a1.
  L-2-Aminoadipate <=> L-2-Aminoadipate 6-semialdehyde. L-2-Aminoadipate 6-semialdehyde + NADP+ + H2O <=> L-2-Aminoadipate + NADPH + H+ (R03103, EC 1.2.1.31). Catalysed by aldehyde dehydrogenase family 7 member A1: Aldh7a1.
  Cephalosporin C <=> (7R)-7-(5-Carboxy-5-oxopentanoyl)aminocephalosporinate. Cephalosporin C + H2O + Oxygen <=> (7R)-7-(5-Carboxy-5-oxopentanoyl)aminocephalosporinate + Ammonia + Hydrogen peroxide (R07400, EC 1.4.3.3). Catalysed by D-amino-acid oxidase: Dao (105984359).
  S-Adenosyl-L-methionine <=> S-Adenosylmethioninamine. S-Adenosyl-L-methionine + H+ <=> S-Adenosylmethioninamine + CO2 (R00178, EC 4.1.1.50). Catalysed by S-adenosylmethionine decarboxylase: 106002465.
  L-Arginine <=> Urea + L-Ornithine. L-Arginine + H2O <=> L-Ornithine + Urea (R00551, EC 3.5.3.1). Catalysed by arginase: Arg2 (105986096), Arg1 (105993532).
  L-Arginine <=> L-Citrulline. 2 L-Arginine + 4 Oxygen + 3 NADPH + 3 H+ <=> 2 Nitric oxide + 2 L-Citrulline + 3 NADP+ + 4 H2O (R00557, EC 1.14.13.39). Catalysed by nitric-oxide synthase, brain: Nos1 (105984213); nitric-oxide synthase, inducible: Nos2 (105985658); nitric-oxide synthase, endothelial: Nos3 (105993873).
  L-Arginine <=> Agmatine. L-Arginine <=> Agmatine + CO2 (R00566, EC 4.1.1.19). Catalysed by arginine decarboxylase: Azin2 (105988797).
  Propanoyl-CoA <=> (S)-Methylmalonyl-CoA. ATP + Propanoyl-CoA + HCO3- <=> ADP + Orthophosphate + (S)-Methylmalonyl-CoA (R01859, EC 6.4.1.3). Catalysed by propionyl-CoA carboxylase alpha subunit: Pcca (105990567); propionyl-CoA carboxylase beta subunit: Pccb (105999593).
  Isocitrate <=> 2-Oxoglutarate. Isocitrate + NAD+ <=> 2-Oxoglutarate + CO2 + NADH + H+ (R00709, EC 1.1.1.41). Catalysed by isocitrate dehydrogenase (NAD+): Idh3b (105981647), 105988032, Idh3g (106000164).
  Isocitrate <=> Oxalosuccinate. Isocitrate + NADP+ <=> Oxalosuccinate + NADPH + H+ (R01899, EC 1.1.1.42). Catalysed by isocitrate dehydrogenase: Idh1 (105981220), Idh2 (105982469).
  Oxalosuccinate <=> 2-Oxoglutarate. Oxalosuccinate <=> 2-Oxoglutarate + CO2 (R00268, EC 1.1.1.42). Catalysed by isocitrate dehydrogenase: Idh1, Idh2.
  (S)-Malate <=> Fumarate. (S)-Malate <=> Fumarate + H2O (R01082, EC 4.2.1.2). Catalysed by fumarate hydratase, class II: Fh (105989670).
  D-Glucose 1-phosphate <=> alpha-D-Glucose 6-phosphate (R00959, EC 5.4.2.2). Catalysed by phosphoglucomutase: Pgm1 (105988872); phosphoglucomutase / phosphopentomutase: Pgm2 (105980162).
  alpha-D-Glucose 6-phosphate <=> beta-D-Glucose 6-phosphate (R02739, EC 5.3.1.9). Catalysed by glucose-6-phosphate isomerase: Gpi (105993155).
  beta-D-Glucose 6-phosphate <=> D-Glucono-1,5-lactone 6-phosphate. beta-D-Glucose 6-phosphate + NADP+ <=> D-Glucono-1,5-lactone 6-phosphate + NADPH + H+ (R02736, EC 1.1.1.363, 1.1.1.49). Catalysed by glucose-6-phosphate 1-dehydrogenase: 106000104, G6pd (106000154); hexose-6-phosphate dehydrogenase: H6pd (106000645).
  D-Glucono-1,5-lactone 6-phosphate <=> 6-Phospho-D-gluconate. D-Glucono-1,5-lactone 6-phosphate + H2O <=> 6-Phospho-D-gluconate (R02035, EC 3.1.1.31). Catalysed by 6-phosphogluconolactonase: Pgls (105994710); hexose-6-phosphate dehydrogenase: H6pd.
  6-Phospho-D-gluconate <=> D-Ribulose 5-phosphate. 6-Phospho-D-gluconate + NADP+ <=> D-Ribulose 5-phosphate + CO2 + NADPH + H+ (R01528, EC 1.1.1.44). Catalysed by 6-phosphogluconate dehydrogenase: Pgd (106000063).
  6-Phospho-D-gluconate <=> D-Ribulose 5-phosphate. 6-Phospho-D-gluconate + NAD+ <=> D-Ribulose 5-phosphate + CO2 + NADH + H+ (R10221, EC 1.1.1.343). Catalysed by 6-phosphogluconate dehydrogenase: Pgd.
  beta-D-Glucose 6-phosphate <=> D-Glucono-1,5-lactone 6-phosphate. beta-D-Glucose 6-phosphate + NAD+ <=> D-Glucono-1,5-lactone 6-phosphate + NADH + H+ (R10907, EC 1.1.1.363). Catalysed by glucose-6-phosphate 1-dehydrogenase: 106000104, G6pd.
  alpha-D-Glucose 6-phosphate <=> beta-D-Fructose 6-phosphate (R02740, EC 5.3.1.9). Catalysed by glucose-6-phosphate isomerase: Gpi.
  alpha-D-Glucose 6-phosphate <=> D-Fructose 6-phosphate (R13199, EC 5.3.1.9). Catalysed by glucose-6-phosphate isomerase: Gpi.
  D-Glucose 1-phosphate <=> D-Glucose 6-phosphate (R08639, EC 5.4.2.2). Catalysed by phosphoglucomutase: Pgm1.
  D-Glucose 6-phosphate <=> D-Glucose. ATP + D-Glucose <=> ADP + D-Glucose 6-phosphate (R00299, EC 2.7.1.1, 2.7.1.2). Catalysed by hexokinase: Hk3 (105985481), Hkdc1 (105986246), Hk1 (105986324), Hk2 (105999561); glucokinase: Gck (105998283).
  D-Glucono-1,5-lactone <=> D-Gluconic acid. D-Glucono-1,5-lactone + H2O <=> D-Gluconic acid (R01519, EC 3.1.1.17). Catalysed by gluconolactonase: Rgn (106000297).
  D-Gluconic acid <=> 6-Phospho-D-gluconate. ATP + D-Gluconic acid <=> ADP + 6-Phospho-D-gluconate (R01737, EC 2.7.1.12). Catalysed by gluconokinase: Idnk (105996849).
  D-Glucose 6-phosphate <=> D-Glucose. D-Glucose 6-phosphate + H2O <=> D-Glucose + Orthophosphate (R00303, EC 3.1.3.9). Catalysed by glucose-6-phosphatase: G6pc2 (105995068), G6pc3 (105997519), G6pc1 (106000887).
  D-Glucose 6-phosphate <=> D-Fructose 6-phosphate (R00771, EC 5.3.1.9). Catalysed by glucose-6-phosphate isomerase: Gpi.
  D-Glucose 6-phosphate <=> 1D-myo-Inositol 3-phosphate (R07324, EC 5.5.1.4). Catalysed by myo-inositol-1-phosphate synthase: Isyna1 (105994696).
  1D-myo-Inositol 3-phosphate <=> myo-Inositol. 1D-myo-Inositol 3-phosphate + H2O <=> myo-Inositol + Orthophosphate (R01187, EC 3.1.3.25). Catalysed by myo-inositol-1(or 4)-monophosphatase: Impa1 (105982831), Impa2 (105993790).
  Starch <=> D-Glucose 1-phosphate. Starch + Orthophosphate <=> Amylose + D-Glucose 1-phosphate (R02111, EC 2.4.1.1). Catalysed by glycogen phosphorylase: Pygl (105982570), Pygm (105989122), Pygb (105993753); glycogen debranching enzyme: Agl (105997118).
  Starch <=> Maltose + Dextrin. Starch <=> Dextrin + Maltose (R02112, EC 3.2.1.1). Catalysed by alpha-amylase: 105997109, 105997111, 105997112, 105997125.
  Maltodextrin <=> Maltose. Maltodextrin + H2O <=> Maltose (R11262, EC 3.2.1.1). Catalysed by alpha-amylase: 105997109, 105997111, 105997112, 105997125.
  alpha,alpha-Trehalose <=> D-Glucose. alpha,alpha-Trehalose + H2O <=> 2 D-Glucose (R00010, EC 3.2.1.28). Catalysed by alpha,alpha-trehalase: Treh (105980811).
  Succinate <=> Succinyl-CoA. GTP + Succinate + CoA <=> GDP + Orthophosphate + Succinyl-CoA (R00432, EC 6.2.1.4). Catalysed by succinyl-CoA synthetase alpha subunit: Suclg1 (106000223); succinyl-CoA synthetase beta subunit: Suclg2 (105981276), Sucla2 (105981383).
  Succinate <=> Succinyl-CoA. ITP + Succinate + CoA <=> IDP + Orthophosphate + Succinyl-CoA (R00727, EC 6.2.1.4). Catalysed by succinyl-CoA synthetase alpha subunit: Suclg1; succinyl-CoA synthetase beta subunit: Suclg2, Sucla2.
  Succinate <=> Fumarate. Quinone + Succinate <=> Hydroquinone + Fumarate (R02164, EC 1.3.5.1). Catalysed by succinate dehydrogenase (ubiquinone) flavoprotein subunit: Sdha (105983836); succinate dehydrogenase (ubiquinone) iron-sulfur subunit: Sdhb (105999999); succinate dehydrogenase (ubiquinone) cytochrome b560 subunit: Sdhc (105996544); succinate dehydrogenase (ubiquinone) membrane anchor subunit: Sdhd (105980779).
  L-Threonine <=> Glycine. L-Threonine <=> Glycine + Acetaldehyde (R00751, EC 4.1.2.48). Catalysed by threonine aldolase: 106003259.
  L-Threonine <=> 2-Oxobutanoate. L-Threonine <=> 2-Oxobutanoate + Ammonia (R00996, EC 4.3.1.19). Catalysed by L-serine/L-threonine ammonia-lyase: Sds.
  Fe-coproporphyrin III <=> Coproporphyrin III. Fe-coproporphyrin III + 2 H+ <=> Coproporphyrin III + Fe2+ (R11329, EC 4.99.1.9). Catalysed by protoporphyrin/coproporphyrin ferrochelatase: Fech.
  Aminofructose 6-phosphate <=> Iminoerythrose 4-phosphate. Aminofructose 6-phosphate + D-Ribose 5-phosphate <=> Iminoerythrose 4-phosphate + Sedoheptulose 7-phosphate (R06590, EC 2.2.1.1). Catalysed by transketolase: Tktl2, Tkt, Tktl1.
  Cadaverine <=> 5-Aminopentanal. Cadaverine + H2O + Oxygen <=> 5-Aminopentanal + Ammonia + Hydrogen peroxide (R06740, EC 1.4.3.21). Catalysed by primary-amine oxidase: Aoc2, 106002632, 106002643.
  AMP <=> ADP. ADP + H2O <=> AMP + Orthophosphate (R00122, EC 3.6.1.5). Catalysed by apyrase: Entpd1, Entpd8, Entpd3.
  AMP <=> ADP. ATP + AMP <=> 2 ADP (R00127, EC 2.7.4.3). Catalysed by adenylate kinase: Ak7 (105983330), 105987108, Ak2 (105988805), Ak4 (105988864), Ak1 (105989349), Ak8 (105989355), 105990307, Ak5 (106000594), 106001206; adenylate kinase: Ak6 (105985373); adenylate/nucleoside-diphosphate kinase: Ak9.
  AMP <=> IMP. AMP + H2O <=> IMP + Ammonia (R00181, EC 3.5.4.6). Catalysed by AMP deaminase: Ampd1 (105991915), Ampd3 (105995052), Ampd2 (105997472).
  IMP <=> 1-(5'-Phosphoribosyl)-5-formamido-4-imidazolecarboxamide. IMP + H2O <=> 1-(5'-Phosphoribosyl)-5-formamido-4-imidazolecarboxamide (R01127, EC 3.5.4.10). Catalysed by phosphoribosylaminoimidazolecarboxamide formyltransferase / IMP cyclohydrolase: Atic (105982173).
  IMP <=> Xanthosine 5'-phosphate. IMP + NAD+ + H2O <=> Xanthosine 5'-phosphate + NADH + H+ (R01130, EC 1.1.1.205). Catalysed by IMP dehydrogenase: Impdh1 (105988415), Impdh2 (105994605).
  Xanthosine 5'-phosphate <=> Xanthine. Xanthosine 5'-phosphate + Diphosphate <=> Xanthine + 5-Phospho-alpha-D-ribose 1-diphosphate (R02142, EC 2.4.2.8). Catalysed by hypoxanthine phosphoribosyltransferase: Hprt1 (105986958).
  Xanthosine 5'-phosphate <=> Xanthosine. Xanthosine 5'-phosphate + H2O <=> Xanthosine + Orthophosphate (R02719, EC 3.1.3.5). Catalysed by 5'-nucleotidase: 105983607, Nt5m (105985710), Nt5c1a (105986098), Nt5c2 (105986716), 105992382, Nt5c (106002787); 5'-nucleotidase: Nt5e (105998218).
  Xanthosine <=> Xanthine. Xanthosine + Orthophosphate <=> Xanthine + alpha-D-Ribose 1-phosphate (R02297, EC 2.4.2.1). Catalysed by purine-nucleoside phosphorylase: Pnp (106000426).
  AMP <=> ADP. Nucleoside triphosphate + AMP <=> NDP + ADP (R00333, EC 2.7.4.10). Catalysed by nucleoside-triphosphate--adenylate kinase: Ak3 (105987264).
  L-Asparagine <=> L-Aspartate. L-Asparagine + H2O <=> L-Aspartate + Ammonia (R00485, EC 3.5.1.1). Catalysed by L-asparaginase / beta-aspartyl-peptidase: Asrgl1 (105995555).
  Sulfate <=> Adenylyl sulfate. ATP + Sulfate <=> Diphosphate + Adenylyl sulfate (R00529, EC 2.7.7.4). Catalysed by 3'-phosphoadenosine 5'-phosphosulfate synthase: Papss2 (105986358), Papss1 (105991221).
  L-Asparagine <=> L-Aspartate. ATP + L-Aspartate + L-Glutamine + H2O <=> AMP + Diphosphate + L-Asparagine + L-Glutamate (R00578, EC 6.3.5.4). Catalysed by asparagine synthase (glutamine-hydrolysing): Asns (105988333).
  N-Acetylornithine <=> L-Ornithine. N-Acetylornithine + H2O <=> Acetate + L-Ornithine (R00669, EC 3.5.1.14). Catalysed by aminoacylase: Acy1 (105994617).
  (S)-Lactate <=> Pyruvate. (S)-Lactate + NAD+ <=> Pyruvate + NADH + H+ (R00703, EC 1.1.1.27). Catalysed by L-lactate dehydrogenase: 105988035, 105988070, Ldhb (105992275), 105993236, 105993607.
  Ethanol <=> Acetaldehyde. Ethanol + NADP+ <=> Acetaldehyde + NADPH + H+ (R00746, EC 1.1.1.2). Catalysed by alcohol dehydrogenase (NADP+): Akr1a1 (105986123).
  Ethanol <=> Acetaldehyde. Ethanol + NAD+ <=> Acetaldehyde + NADH + H+ (R00754, EC 1.1.1.1). Catalysed by S-(hydroxymethyl)glutathione dehydrogenase / alcohol dehydrogenase: Adh5 (105995867); alcohol dehydrogenase 1/7: Adh1c (105991169), Adh7 (105991185).
  5-Phosphoribosylamine <=> 5-Phospho-alpha-D-ribose 1-diphosphate. 5-Phosphoribosylamine + Diphosphate + L-Glutamate <=> L-Glutamine + 5-Phospho-alpha-D-ribose 1-diphosphate + H2O (R01072, EC 2.4.2.14). Catalysed by amidophosphoribosyltransferase: Ppat (105980193).
  L-Leucine <=> 4-Methyl-2-oxopentanoate. L-Leucine + 2-Oxoglutarate <=> 4-Methyl-2-oxopentanoate + L-Glutamate (R01090, EC 2.6.1.42). Catalysed by branched-chain amino acid aminotransferase: Bcat1, Bcat2.
  Butanoyl-CoA <=> Crotonoyl-CoA. Butanoyl-CoA + FAD <=> FADH2 + Crotonoyl-CoA (R01175, EC 1.3.3.6, 1.3.8.1, 1.3.8.7). Catalysed by acyl-CoA oxidase: Acox3, Acox1; butyryl-CoA dehydrogenase: Acads (105984351); acyl-CoA dehydrogenase: Acadm (106000604); short-chain 2-methylacyl-CoA dehydrogenase: Acadsb (105989765).
  alpha-D-Glucose <=> beta-D-Glucose (R01602, EC 5.1.3.3). Catalysed by aldose 1-epimerase: Galm (105986900).
  beta-D-Glucose <=> beta-D-Glucose 6-phosphate. ATP + beta-D-Glucose <=> ADP + beta-D-Glucose 6-phosphate (R01600, EC 2.7.1.1, 2.7.1.2). Catalysed by hexokinase: Hk3, Hkdc1, Hk1, Hk2; glucokinase: Gck.
  beta-D-Glucose <=> beta-D-Glucose 6-phosphate. beta-D-Glucose + ADP <=> beta-D-Glucose 6-phosphate + AMP (R09086, EC 2.7.1.147). Catalysed by ADP-dependent glucokinase: Adpgk (105982458).
  alpha-D-Glucose <=> alpha-D-Glucose 6-phosphate. ATP + alpha-D-Glucose <=> ADP + alpha-D-Glucose 6-phosphate (R01786, EC 2.7.1.1, 2.7.1.2). Catalysed by hexokinase: Hk3, Hkdc1, Hk1, Hk2; glucokinase: Gck.
  (S)-3-Hydroxybutanoyl-CoA <=> Acetoacetyl-CoA. (S)-3-Hydroxybutanoyl-CoA + NAD+ <=> Acetoacetyl-CoA + NADH + H+ (R01975, EC 1.1.1.35). Catalysed by 3-hydroxyacyl-CoA dehydrogenase: Hadh (105991218); enoyl-CoA hydratase / 3-hydroxyacyl-CoA dehydrogenase / 3,2-trans-enoyl-CoA isomerase: 105999704, 105999705.
  2-Hexaprenyl-3-methyl-5-hydroxy-6-methoxy-1,4-benzoquinone <=> Ubiquinone-6. 2-Hexaprenyl-3-methyl-5-hydroxy-6-methoxy-1,4-benzoquinone + S-Adenosyl-L-methionine <=> Ubiquinone-6 + S-Adenosyl-L-homocysteine (R02175, EC 2.1.1.64). Catalysed by polyprenyldihydroxybenzoate methyltransferase / 3-demethylubiquinol 3-O-methyltransferase: Coq3.
  Bilirubin <=> Bilirubin beta-diglucuronide. 2 UDP-glucuronate + Bilirubin <=> 2 UDP + Bilirubin beta-diglucuronide (R02389, EC 2.4.1.17). Catalysed by glucuronosyltransferase: 105980109, 105980125, 105980211, 105980274, 105980275, 105980276, 105988433, 105988435, Ugt2a1 (105988436), 105988494, 105988496, 105988497, 105988499, 105988500, 105988501, 105988504, 106002380, 106002475, 106002724.
  Bilirubin beta-diglucuronide <=> D-Urobilinogen. Bilirubin beta-diglucuronide + 2 H2O + 3 Reduced acceptor <=> D-Urobilinogen + 2 D-Glucuronate + 3 Acceptor (R04979, EC 3.2.1.31). Catalysed by beta-glucuronidase: Gusb (105998493).
  Bilirubin <=> Biliverdin. Bilirubin + NAD+ <=> Biliverdin + NADH + H+ (R02391, EC 1.3.1.24). Catalysed by biliverdin reductase: 105998315, Blvra (105998325); biliverdin reductase / flavin reductase: Blvrb (105998024).
  Bilirubin <=> Biliverdin. Bilirubin + NADP+ <=> Biliverdin + NADPH + H+ (R02393, EC 1.3.1.24). Catalysed by biliverdin reductase: 105998315, Blvra; biliverdin reductase / flavin reductase: Blvrb.
  Prunasin <=> Mandelonitrile. Prunasin + H2O <=> Mandelonitrile + D-Glucose (R02558, EC 3.2.1.21). Catalysed by beta-glucosidase: 105980351.
  Long-chain acyl-CoA <=> Long-chain fatty acid. Long-chain acyl-CoA + H2O <=> Long-chain fatty acid + CoA (R09450, EC 3.1.2.2). Catalysed by acyl-coenzyme A thioesterase 1/2/4: 105982720, 105982888, 105985108, 105985118; acyl-coenzyme A thioesterase THEM4: Them4 (105984736); acyl-coenzyme A thioesterase 7: Acot7 (106000306); acyl-coenzyme A thioesterase THEM5: Them5 (105984936).
  Long-chain acyl-CoA <=> Long-chain alcohol. Long-chain acyl-CoA + 2 NADPH + 2 H+ <=> Long-chain alcohol + 2 NADP+ + CoA (R10104, EC 1.2.1.84). Catalysed by alcohol-forming fatty acyl-CoA reductase: Far2 (105998642), Far1 (105999185).
  Prunasin <=> Amygdalin. Prunasin + D-Glucose <=> Amygdalin + H2O (R02985, EC 3.2.1.21). Catalysed by beta-glucosidase: 105980351.
  (S)-3-Hydroxybutanoyl-CoA <=> Crotonoyl-CoA. (S)-3-Hydroxybutanoyl-CoA <=> Crotonoyl-CoA + H2O (R03026, EC 4.2.1.17). Catalysed by enoyl-CoA hydratase: Echs1 (105993641); enoyl-CoA hydratase / 3-hydroxyacyl-CoA dehydrogenase / 3,2-trans-enoyl-CoA isomerase: 105999704, 105999705; enoyl-CoA hydratase / long-chain 3-hydroxyacyl-CoA dehydrogenase: Hadha (105983591).
  (S)-2-Methylbutanoyl-CoA <=> 2-Methylbut-2-enoyl-CoA. (S)-2-Methylbutanoyl-CoA + Acceptor <=> 2-Methylbut-2-enoyl-CoA + Reduced acceptor (R03172, EC 1.3.8.1, 1.3.8.5, 1.3.8.7). Catalysed by butyryl-CoA dehydrogenase: Acads; acyl-CoA dehydrogenase: Acadm; short-chain 2-methylacyl-CoA dehydrogenase: Acadsb.
  Links (S)-2-Methylbutanoyl-CoA and CoA. (S)-2-Methylbutanoyl-CoA + Enzyme N6-(dihydrolipoyl)lysine <=> CoA + [Dihydrolipoyllysine-residue (2-methylpropanoyl)transferase] S-(2-methylbutanoyl)dihydrolipoyllysine (R03174, EC 2.3.1.168). Catalysed by 2-oxoisovalerate dehydrogenase E2 component (dihydrolipoyl transacylase): Dbt (105997096).
  Lathosterol <=> 5alpha-Cholest-8-en-3beta-ol (R03353, EC 5.3.3.5). Catalysed by cholestenol Delta-isomerase: 105992298, Ebp.
  Calcidiol <=> Vitamin D3. Calcidiol + [Oxidized NADPH---hemoprotein reductase] + H2O <=> Vitamin D3 + [Reduced NADPH---hemoprotein reductase] + Oxygen (R03611, EC 1.14.14.24). Catalysed by vitamin D 25-hydroxylase: 105999202.
  5-Phosphoribosylamine <=> 5'-Phosphoribosylglycinamide. ATP + 5-Phosphoribosylamine + Glycine <=> ADP + Orthophosphate + 5'-Phosphoribosylglycinamide (R04144, EC 6.3.4.13). Catalysed by phosphoribosylamine--glycine ligase / phosphoribosylglycinamide formyltransferase / phosphoribosylformylglycinamidine cyclo-ligase: Gart (105994021).
  5'-Phosphoribosylglycinamide <=> 5'-Phosphoribosyl-N-formylglycinamide. 10-Formyltetrahydrofolate + 5'-Phosphoribosylglycinamide <=> Tetrahydrofolate + 5'-Phosphoribosyl-N-formylglycinamide (R04325, EC 2.1.2.2). Catalysed by phosphoribosylamine--glycine ligase / phosphoribosylglycinamide formyltransferase / phosphoribosylformylglycinamidine cyclo-ligase: Gart.
  5'-Phosphoribosyl-N-formylglycinamide <=> 2-(Formamido)-N1-(5'-phosphoribosyl)acetamidine. ATP + 5'-Phosphoribosyl-N-formylglycinamide + L-Glutamine + H2O <=> ADP + Orthophosphate + 2-(Formamido)-N1-(5'-phosphoribosyl)acetamidine + L-Glutamate (R04463, EC 6.3.5.3). Catalysed by phosphoribosylformylglycinamidine synthase: Pfas (105983279).
  2-(Formamido)-N1-(5'-phosphoribosyl)acetamidine <=> Aminoimidazole ribotide. ATP + 2-(Formamido)-N1-(5'-phosphoribosyl)acetamidine <=> ADP + Orthophosphate + Aminoimidazole ribotide (R04208, EC 6.3.3.1). Catalysed by phosphoribosylamine--glycine ligase / phosphoribosylglycinamide formyltransferase / phosphoribosylformylglycinamidine cyclo-ligase: Gart.
  1-(5-Phospho-D-ribosyl)-5-amino-4-imidazolecarboxylate <=> Aminoimidazole ribotide. 1-(5-Phospho-D-ribosyl)-5-amino-4-imidazolecarboxylate <=> Aminoimidazole ribotide + CO2 (R04209, EC 4.1.1.21). Catalysed by phosphoribosylaminoimidazole carboxylase / phosphoribosylaminoimidazole-succinocarboxamide synthase: Paics (105980289).
  1-(5-Phospho-D-ribosyl)-5-amino-4-imidazolecarboxylate <=> 1-(5'-Phosphoribosyl)-5-amino-4-(N-succinocarboxamide)-imidazole. ATP + 1-(5-Phospho-D-ribosyl)-5-amino-4-imidazolecarboxylate + L-Aspartate <=> ADP + Orthophosphate + 1-(5'-Phosphoribosyl)-5-amino-4-(N-succinocarboxamide)-imidazole (R04591, EC 6.3.2.6). Catalysed by phosphoribosylaminoimidazole carboxylase / phosphoribosylaminoimidazole-succinocarboxamide synthase: Paics.
  1-(5'-Phosphoribosyl)-5-amino-4-(N-succinocarboxamide)-imidazole <=> 1-(5'-Phosphoribosyl)-5-amino-4-imidazolecarboxamide. 1-(5'-Phosphoribosyl)-5-amino-4-(N-succinocarboxamide)-imidazole <=> Fumarate + 1-(5'-Phosphoribosyl)-5-amino-4-imidazolecarboxamide (R04559, EC 4.3.2.2). Catalysed by adenylosuccinate lyase: Adsl (105992093).
  1-(5'-Phosphoribosyl)-5-amino-4-imidazolecarboxamide <=> 1-(5'-Phosphoribosyl)-5-formamido-4-imidazolecarboxamide. 10-Formyltetrahydrofolate + 1-(5'-Phosphoribosyl)-5-amino-4-imidazolecarboxamide <=> Tetrahydrofolate + 1-(5'-Phosphoribosyl)-5-formamido-4-imidazolecarboxamide (R04560, EC 2.1.2.3). Catalysed by phosphoribosylaminoimidazolecarboxamide formyltransferase / IMP cyclohydrolase: Atic.
  (2S,3S)-3-Hydroxy-2-methylbutanoyl-CoA <=> 2-Methylacetoacetyl-CoA. (2S,3S)-3-Hydroxy-2-methylbutanoyl-CoA + NAD+ <=> 2-Methylacetoacetyl-CoA + NADH + H+ (R04203, EC 1.1.1.178, 1.1.1.35). Catalysed by 3-hydroxyacyl-CoA dehydrogenase: Hadh; enoyl-CoA hydratase / 3-hydroxyacyl-CoA dehydrogenase / 3,2-trans-enoyl-CoA isomerase: 105999704, 105999705; 3-hydroxyacyl-CoA dehydrogenase / 3-hydroxy-2-methylbutyryl-CoA dehydrogenase: Hsd17b10 (106000637).
  (2S,3S)-3-Hydroxy-2-methylbutanoyl-CoA <=> 2-Methylbut-2-enoyl-CoA. (2S,3S)-3-Hydroxy-2-methylbutanoyl-CoA <=> 2-Methylbut-2-enoyl-CoA + H2O (R04204, EC 4.2.1.17). Catalysed by enoyl-CoA hydratase: Echs1; enoyl-CoA hydratase / 3-hydroxyacyl-CoA dehydrogenase / 3,2-trans-enoyl-CoA isomerase: 105999704, 105999705; enoyl-CoA hydratase / long-chain 3-hydroxyacyl-CoA dehydrogenase: Hadha.
  Lathosterol <=> 7-Dehydrocholesterol. Lathosterol + 2 Ferrocytochrome b5 + Oxygen + 2 H+ <=> 7-Dehydrocholesterol + 2 Ferricytochrome b5 + 2 H2O (R07215, EC 1.14.19.20). Catalysed by Delta7-sterol 5-desaturase: Sc5d.
  1,7-Dimethylxanthine <=> Caffeine. Caffeine + NADPH + Oxygen + H+ <=> 1,7-Dimethylxanthine + NADP+ + Formaldehyde + H2O (R07939, EC 1.14.14.1). Catalysed by cytochrome P450 family 1 subfamily A2: 105982353, 105982354, 105982355.
  1,7-Dimethylxanthine <=> 5-Acetylamino-6-formylamino-3-methyluracil (R07940, EC 2.3.1.5). Catalysed by arylamine N-acetyltransferase: 105991867, 105992221, 105992232.
  1,7-Dimethylxanthine <=> 1,7-Dimethyluric acid. 1,7-Dimethylxanthine + Oxygen + H2O <=> 1,7-Dimethyluric acid + Hydrogen peroxide (R07977, EC 1.17.3.2). Catalysed by xanthine dehydrogenase/oxidase: Xdh (105983773).
  alpha-D-Glucose <=> alpha-D-Glucose 6-phosphate. alpha-D-Glucose + ADP <=> alpha-D-Glucose 6-phosphate + AMP (R09085, EC 2.7.1.147). Catalysed by ADP-dependent glucokinase: Adpgk.
  Very-long-chain (3R)-3-hydroxyacyl-CoA <=> Very-long-chain 3-oxoacyl-CoA. Very-long-chain (3R)-3-hydroxyacyl-CoA + NADP+ <=> Very-long-chain 3-oxoacyl-CoA + NADPH + H+ (R10826, EC 1.1.1.330). Catalysed by 17beta-estradiol 17-dehydrogenase / very-long-chain 3-oxoacyl-CoA reductase: 105993803, Hsd17b12 (105996070).
  Very-long-chain (3R)-3-hydroxyacyl-CoA <=> Very-long-chain trans-2,3-dehydroacyl-CoA. Very-long-chain (3R)-3-hydroxyacyl-CoA <=> Very-long-chain trans-2,3-dehydroacyl-CoA + H2O (R10827, EC 4.2.1.134). Catalysed by very-long-chain (3R)-3-hydroxyacyl-CoA dehydratase: Hacd3 (105980923), Hacd1 (105984460), Hacd2 (105987991), Hacd4 (105988991).
  Very-long-chain trans-2,3-dehydroacyl-CoA <=> Very-long-chain acyl-CoA. Very-long-chain acyl-CoA + NADP+ <=> Very-long-chain trans-2,3-dehydroacyl-CoA + NADPH + H+ (R10828, EC 1.3.1.93). Catalysed by very-long-chain enoyl-CoA reductase: Tecr (105999261).
  UDP-glucose <=> D-Glucose 1-phosphate. UDP-glucose + H2O <=> UMP + D-Glucose 1-phosphate (R00287, EC 3.6.1.9). Catalysed by ectonucleotide pyrophosphatase/phosphodiesterase family member 1/3: Enpp3 (105993494), Enpp1 (105993508).
  UDP-glucose <=> D-Glucose 1-phosphate. UTP + D-Glucose 1-phosphate <=> Diphosphate + UDP-glucose (R00289, EC 2.7.7.9). Catalysed by UTP--glucose-1-phosphate uridylyltransferase: Ugp2 (105990201).
  UDP-glucose <=> Amylose. UDP-glucose + Amylose <=> UDP + Amylose (R00292, EC 2.4.1.11). Catalysed by glycogen synthase: Gys2 (105992238), Gys1 (105994386); glycogenin: Gyg1 (105995956).
  D-Fructose <=> D-Fructose 6-phosphate. ATP + D-Fructose <=> ADP + D-Fructose 6-phosphate (R00760, EC 2.7.1.1). Catalysed by hexokinase: Hk3, Hkdc1, Hk1, Hk2.
  Sucrose <=> D-Fructose. Sucrose + H2O <=> D-Fructose + D-Glucose (R00801, EC 3.2.1.10, 3.2.1.20, 3.2.1.48). Catalysed by sucrase-isomaltase: Si (105985553); maltase-glucoamylase: Mgam2 (105989478), Mgam (105989583); lysosomal alpha-glucosidase: Gaa (106003122); neutral alpha-glucosidase C: Ganc (105981198).
  (S)-3-Methyl-2-oxopentanoic acid + Enzyme N6-(lipoyl)lysine <=> [Dihydrolipoyllysine-residue (2-methylpropanoyl)transferase] S-(2-methylbutanoyl)dihydrolipoyllysine + CO2 (R04225, EC 1.2.4.4). Catalysed by 2-oxoisovalerate dehydrogenase E1 component subunit alpha: Bckdha (106000908); 2-oxoisovalerate dehydrogenase E1 component subunit beta: Bckdhb (105997749).
  Episterol + 2 Ferrocytochrome b5 + Oxygen + 2 H+ <=> 5,7,24(28)-Ergostatrienol + 2 Ferricytochrome b5 + 2 H2O (R07505). Catalysed by Delta7-sterol 5-desaturase: Sc5d.
  Enzyme N6-(dihydrolipoyl)lysine + NAD+ <=> Enzyme N6-(lipoyl)lysine + NADH + H+ (R07618, EC 1.8.1.4). Catalysed by dihydrolipoyl dehydrogenase: Dld.

[Other genes on the map]
  Pdhx (105988135): dihydrolipoamide dehydrogenase-binding protein of pyruvate dehydrogenase complex [K13997]
  Bpnt2 (105980532): inositol monophosphatase 3 [K15759; EC 3.1.3.7]

This pathway is Biosynthesis of secondary metabolites - Dipodomys ordii (Ord's kangaroo rat).
KEGG pathway dord01110

[Modules complete in this genome]
  C10-C20 isoprenoid biosynthesis, non-plant eukaryotes (M00367)
  C5 isoprenoid biosynthesis, mevalonate pathway (M00095)
  Heme biosynthesis, animals and fungi, glycine => heme (M00868)
